AGORA2 Escherichia coli O127 H6 str E2348 69: Heme synthesis
Organism: Escherichia coli O127 H6 str E2348 69
9 reactions and 8 genes.

1. Ferrochelatase, Cytosol
   Fe2+ + Protoporphyrin => 2 H+ + Protoheme  (cytosol)
   Genes: E2348C_RS02150

2. Heme O synthase, EC 2.5.1.-
   Farnesyl diphosphate + H2O + Protoheme => Heme O + Diphosphate  (cytosol)
   Genes: E2348C_RS01905

3. glutamate-1-semialdehyde aminotransferase, EC 5.4.3.8
   L-Glutamate 1-semialdehyde <=> 5-Amino-4-oxopentanoate  (cytosol)
   Genes: E2348C_RS00830

4. Porphobilinogen Synthase, EC 4.2.1.24
   2 5-Amino-4-oxopentanoate => 2 H2O + H+ + Porphobilinogen  (cytosol)
   Genes: E2348C_RS01625

5. Hydroxymethylbilane Synthase, EC 2.5.1.61, 4.3.1.8
   H2O + 4 Porphobilinogen => Hydroxymethylbilane + 4 Ammonium  (cytosol)
   Genes: E2348C_RS22020

6. Uroporphyrinogen-Iii Synthase, EC 4.2.1.75
   Hydroxymethylbilane => H2O + Uroporphyrinogen III  (cytosol)
   Genes: E2348C_RS22015

7. Uroporphyrinogen Decarboxylase (Uroporphyrinogen Iii), EC 4.1.1.37
   4 H+ + Uroporphyrinogen III => 4 CO2 + Coproporphyrinogen III  (cytosol)
   Genes: E2348C_RS23150

8. Coproporphyrinogen Oxidase (O2 Required), EC 1.3.3.3
   Coproporphyrinogen III + 2 H+ + O2 => 2 CO2 + 2 H2O + Protoporphyrinogen IX  (cytosol)
   Genes: E2348C_RS14065

9. uroporphyrinogen decarboxylase (uroporphyrinogen I), EC 4.1.1.37
   UroporphyrinogenI + 4 H+ => 4 CO2 + Coproporphyrinogen I  (cytosol)
   Genes: E2348C_RS23150